One subsystem of iAF692_trimmed (PhysiCelldFBA/PhysiCelldFBA), a genome-scale metabolic model of an organism or community that the file does not name: 1 reaction.
The model file names no subsystems; reactions are grouped by the subsystem or pathway that their identifiers have in BiGG, VMH, KEGG or MetaCyc, so a group may be only a fragment of its pathway.

Boundary reactions, extracellular space, leaves the system: L-Alanine.

Subsystem: C4 photosynthetic carbon assimilation cycle, NAD-ME type